# Cardiolipin Biosynthesis CL(18:4(6Z,9Z,12Z,15Z)/20:5(5Z,8Z,11Z,14Z,17Z)/18:0/18:1(9Z)) (PW304015)

Organism: Mus musculus
Category: Metabolic
Propagated by homology from PW221983

## Description
Cardiolipin (CL) is an important component of the inner mitochondrial membrane where it constitutes about 20% of the total lipid composition. It is essential for the optimal function of numerous enzymes that are involved in mitochondrial energy metabolism (Wikipedia). Cardiolipin biosynthesis occurs mainly in the mitochondria, but there also exists an alternative synthesis route for CDP-diacylglycerol that takes place in the endoplasmic reticulum. This second route may supplement this pathway. All membrane-localized enzymes are coloured dark green in the image. First, dihydroxyacetone phosphate (or glycerone phosphate) from glycolysis is used by the cytosolic enzyme glycerol-3-phosphate dehydrogenase [NAD(+)] to synthesize sn-glycerol 3-phosphate. Second, the mitochondrial outer membrane enzyme glycerol-3-phosphate acyltransferase esterifies an acyl-group to the sn-1 position of sn-glycerol 3-phosphate to form 1-acyl-sn-glycerol 3-phosphate (lysophosphatidic acid or LPA). Third, the enzyme 1-acyl-sn-glycerol-3-phosphate acyltransferase converts LPA into phosphatidic acid (PA or 1,2-diacyl-sn-glycerol 3-phosphate) by esterifying an acyl-group to the sn-2 position of the glycerol backbone. PA is then transferred to the inner mitochondrial membrane to continue cardiolipin synthesis. Fourth, magnesium-dependent phosphatidate cytidylyltransferase catalyzes the conversion of PA into CDP-diacylglycerol. Fifth, CDP-diacylglycerol--glycerol-3-phosphate 3-phosphatidyltransferase synthesizes phosphatidylglycerophosphate (PGP). Sixth, phosphatidylglycerophosphatase and protein-tyrosine phosphatase dephosphorylates PGP to form phosphatidylglycerol (PG). Last, cardiolipin synthase catalyzes the synthesis of cardiolipin by transferring a phosphatidyl group from a second CDP-diacylglycerol to PG. It requires a divalent metal cation cofactor.

## Reactions among these elements
1. Dihydroxyacetone phosphate + NADH => Glycerol 3-phosphate + NAD; catalyst: Glycerol-3-phosphate dehydrogenase [NAD(+)], cytoplasmic (Gpd1)
2. Stearidonoyl-CoA + Glycerol 3-phosphate => Coenzyme A + LysoPA(18:4(6Z,9Z,12Z,15Z)/0:0); catalyst: Glycerol-3-phosphate acyltransferase (Gpam)
3. LysoPA(18:4(6Z,9Z,12Z,15Z)/0:0) + Eicosapentaenoyl-CoA => Coenzyme A + PA(18:4(6Z,9Z,12Z,15Z)/20:5(5Z,8Z,11Z,14Z,17Z)); catalyst: 1-Acyl-sn-glycerol-3-phosphate acyltransferase epsilon

## Proteins
Glycerol-3-phosphate dehydrogenase [NAD(+)], cytoplasmic (Gpd1, P13707); Glycerol-3-phosphate dehydrogenase [NAD(+)], cytoplasmic (Gpd1, Q5DTS5); 1-Acyl-sn-glycerol-3-phosphate acyltransferase epsilon (Agpat5, Q9D1E8); 1-acyl-sn-glycerol-3-phosphate acyltransferase epsilon (Agpat5, Q8CGN6); Phosphatidate cytidylyltransferase 2 (Cds2, Q99L43); Phosphatidate cytidylyltransferase 2 (Cds2, Q6NSU1); CDP-diacylglycerol--glycerol-3-phosphate 3-phosphatidyltransferase, mitochondrial (Pgs1, Q8BHF7); CDP-diacylglycerol--glycerol-3-phosphate 3-phosphatidyltransferase, mitochondrial (Pgs1, Q8R4R7); Phosphatidylglycerophosphatase and protein-tyrosine phosphatase 1 (Ptpmt1, Q66GT5); Phosphatidylglycerophosphatase and protein-tyrosine phosphatase 1 (Ptpmt1, Q9D622); Glycerol-3-phosphate acyltransferase; Cardiolipin synthase

## Genes in the diagram
Gpam, Crls1

## Metabolites
CDP-DG(18:0/18:1(9Z)); Coenzyme A; Cytidine monophosphate; Cytidine triphosphate; Dihydroxyacetone phosphate; Eicosapentaenoyl-CoA; Glycerol 3-phosphate; Hydrogen Ion; LysoPA(18:4(6Z,9Z,12Z,15Z)/0:0); NAD; NADH; PA(18:4(6Z,9Z,12Z,15Z)/20:5(5Z,8Z,11Z,14Z,17Z)); PG(16:0/16:0); Phosphate; Pyrophosphate; Stearidonoyl-CoA; Water